One subsystem of KBase model GCF_000699505.1, a genome-scale metabolic model of Rhodoluna lacicola: 4 reactions and 2 genes.
The model file names no subsystems; reactions are grouped by the subsystem or pathway that their identifiers have in BiGG, VMH, KEGG or MetaCyc, so a group may be only a fragment of its pathway.

- NAD + CoA + 3-Oxo-2-methylpropanoate ⇌ NADH + CO2 + Propionyl-CoA in the cytosol. 2-Methyl-3-oxopropanoate:NAD+ oxidoreductase (CoA-propanoylating) (EC 1.2.1.27), encoded by RHOLA_RS04810. KEGG R00922.
- ATP + CoA + Propionate ⇌ ADP + Phosphate + Propionyl-CoA in the cytosol. Propanoate:CoA ligase (ADP-forming) (EC 6.2.1.13), encoded by RHOLA_RS01590. KEGG R00920.
- PPi + Propionyladenylate → ATP + Propionate in the cytosol. ATP:propanoate adenylyltransferase (EC 6.2.1.1, 6.2.1.17), encoded by RHOLA_RS01590. KEGG R01354.
- CoA + Propionyladenylate → AMP + H+ + Propionyl-CoA in the cytosol. Propionyladenylate:CoA propionyltransferase (EC 6.2.1.1, 6.2.1.17), encoded by RHOLA_RS01590. KEGG R00926.

Genes: RHOLA_RS04810, RHOLA_RS01590

Subsystem: Propanoate metabolism